Metabolism of xenobiotics by cytochrome P450 in Neisseria animaloris
Subsystem of 326522.8 (emmamglass/ProbioticsAndWomensHealth), a genome-scale metabolic model of Neisseria animaloris. It holds 20 reactions and 11 genes.
The model file names no subsystems; reactions are grouped by the subsystem or pathway that their identifiers have in BiGG, VMH, KEGG or MetaCyc, so a group may be only a fragment of its pathway.
Identifiers like naq:D0T90_00265 are KEGG genes, often of other species, which seem to stand in for this genome's matching genes.

- Chloral hydrate + NADH + H+ ⇌ Trichloroethanol + H2O + NAD in the cytosol. Trichloroethanol:NAD+ oxidoreductase (EC 1.1.1.1), encoded by naq:D0T90_00265 or nwe:SAMEA3174300_1348 or hya:HY04AAS1_1631.
- 2,3-Epoxyaflatoxin B1 + GSH ⇌ Aflatoxin B1exo-8,9-epoxide-GSH in the cytosol. glutathione-S-transferase (EC 2.5.1.18), encoded by cste:H3L98_06925 or calo:Cal7507_4477 or nzo:SAMEA4504057_0667 or nci:NCTC10296_00376 or nei:BG910_10495 or nzo:SAMEA4504057_1103 or thi:THI_2919 or synp:Syn7502_02955.
- 2,2-Dichlorooxirane + GSH ⇌ 2-(S-Glutathionyl)acetyl chloride + Cl- + H+ in the cytosol. 1,1-Dichloroethylene-Epoxide:Glutathione S-(Chloroepoxyethyl)Transferase [2-(S-Glutathionyl)Acetyl-Chloride-Forming] (EC 2.5.1.18), encoded by cste:H3L98_06925 or calo:Cal7507_4477 or nzo:SAMEA4504057_0667 or nci:NCTC10296_00376 or nei:BG910_10495 or nzo:SAMEA4504057_1103 or thi:THI_2919 or synp:Syn7502_02955.
- TCE + GSH ⇌ DCVG + H+ + Cl- in the cytosol. Trichloroethene:Glutathione S-(1,2-Dichlorovinyl)Transferase (EC 2.5.1.18), encoded by cste:H3L98_06925 or calo:Cal7507_4477 or nzo:SAMEA4504057_0667 or nci:NCTC10296_00376 or nei:BG910_10495 or nzo:SAMEA4504057_1103 or thi:THI_2919 or synp:Syn7502_02955.
- GSH + 2-(S-Glutathionyl)acetyl chloride ⇌ 2-(S-Glutathionyl)acetyl glutathione + H+ + Cl- in the cytosol. 2-(S-Glutathionyl)Acetyl-Chloride:Glutathione 2-(S-Glutathionyl)Acetyltransferase (EC 2.5.1.18), encoded by cste:H3L98_06925 or calo:Cal7507_4477 or nzo:SAMEA4504057_0667 or nci:NCTC10296_00376 or nei:BG910_10495 or nzo:SAMEA4504057_1103 or thi:THI_2919 or synp:Syn7502_02955.
- Chloroacetyl chloride + GSH ⇌ S-(2-Chloroacetyl)glutathione + H+ + Cl- in the cytosol. Chloroacetyl-Chloride:Glutathione S-Chloroacetyltransferase (EC 2.5.1.18), encoded by cste:H3L98_06925 or calo:Cal7507_4477 or nzo:SAMEA4504057_0667 or nci:NCTC10296_00376 or nei:BG910_10495 or nzo:SAMEA4504057_1103 or thi:THI_2919 or synp:Syn7502_02955.
- 1-Nitronaphthalene-5,6-oxide + GSH ⇌ 1-Nitro-5-hydroxy-6-glutathionyl-5,6-dihydronaphthalene in the cytosol. 1-Nitro-5-Hydroxy-6-Glutathionyl-5,6-Dihydronaphthalene Glutathione-Lyase (Epoxide-Forming) (EC 2.5.1.18), encoded by cste:H3L98_06925 or calo:Cal7507_4477 or nzo:SAMEA4504057_0667 or nci:NCTC10296_00376 or nei:BG910_10495 or nzo:SAMEA4504057_1103 or thi:THI_2919 or synp:Syn7502_02955.
- 1-Nitronaphthalene-7,8-oxide + GSH ⇌ 1-Nitro-7-hydroxy-8-glutathionyl-7,8-dihydronaphthalene in the cytosol. 1-Nitro-7-Hydroxy-8-Glutathionyl-7,8-Dihydronaphthalene Glutathione-Lyase (Epoxide-Forming) (EC 2.5.1.18), encoded by cste:H3L98_06925 or calo:Cal7507_4477 or nzo:SAMEA4504057_0667 or nci:NCTC10296_00376 or nei:BG910_10495 or nzo:SAMEA4504057_1103 or thi:THI_2919 or synp:Syn7502_02955.
- Bromobenzene-2,3-oxide + GSH ⇌ 2,3-Dihydro-2-S-glutathionyl-3-hydroxy bromobenzene in the cytosol. 2,3-Dihydro-2-S-Glutathionyl-3-Hydroxy Bromobenzene Glutathione-Lyase (Epoxide-Forming) (EC 2.5.1.18), encoded by cste:H3L98_06925 or calo:Cal7507_4477 or nzo:SAMEA4504057_0667 or nci:NCTC10296_00376 or nei:BG910_10495 or nzo:SAMEA4504057_1103 or thi:THI_2919 or synp:Syn7502_02955.
- Benzo[a]pyrene-cis-7,8-dihydrodiol + GSH ⇌ 7,8-Dihydro-7-hydroxy-8-S-glutathionyl-benzo[a]pyrene + H2O in the cytosol. 7,8-dihydro-7-hydroxy-8-S-glutathionyl-benzo[a]pyrene hydrolase (EC 2.5.1.18), encoded by cste:H3L98_06925 or calo:Cal7507_4477 or nzo:SAMEA4504057_0667 or nci:NCTC10296_00376 or nei:BG910_10495 or nzo:SAMEA4504057_1103 or thi:THI_2919 or synp:Syn7502_02955.
- (1S,2R)-Naphthalene epoxide + GSH ⇌ (1S)-Hydroxy-(2S)-glutathionyl-1,2-dihydronaphthalene in the cytosol. (1S)-Hydroxy-(2S)-Glutathionyl-1,2-Dihydronaphthalene Glutathione-Lyase (Epoxide-Forming) (EC 2.5.1.18), encoded by cste:H3L98_06925 or calo:Cal7507_4477 or nzo:SAMEA4504057_0667 or nci:NCTC10296_00376 or nei:BG910_10495 or nzo:SAMEA4504057_1103 or thi:THI_2919 or synp:Syn7502_02955.
- 2,2-Dichloroacetaldehyde + GSH ⇌ S-(2,2-Dichloro-1-hydroxy)ethyl glutathione in the cytosol. S-(2,2-Dichloro-1-Hydroxy)Ethyl-Glutathione 2,2-Dichloroacetaldehyde-Lyase (Glutathione-Forming) (EC 2.5.1.18), encoded by cste:H3L98_06925 or calo:Cal7507_4477 or nzo:SAMEA4504057_0667 or nci:NCTC10296_00376 or nei:BG910_10495 or nzo:SAMEA4504057_1103 or thi:THI_2919 or synp:Syn7502_02955.
- Benzo[a]pyrene-4,5-oxide + GSH ⇌ 4,5-Dihydro-4-hydroxy-5-S-glutathionyl-benzo[a]pyrene in the cytosol. 4,5-Dihydro-4-Hydroxy-5-S-Glutathionyl-Benzo[A]Pyrene Glutathione-Lyase (Epoxide-Forming) (EC 2.5.1.18), encoded by cste:H3L98_06925 or calo:Cal7507_4477 or nzo:SAMEA4504057_0667 or nci:NCTC10296_00376 or nei:BG910_10495 or nzo:SAMEA4504057_1103 or thi:THI_2919 or synp:Syn7502_02955.
- 2-Bromoacetaldehyde + GSH ⇌ HBr + S-(Formylmethyl)glutathione + H+ in the cytosol. 2-Bromoacetaldehyde:Glutathione S-(Formylmethyl)Transferase (EC 2.5.1.18), encoded by cste:H3L98_06925 or calo:Cal7507_4477 or nzo:SAMEA4504057_0667 or nci:NCTC10296_00376 or nei:BG910_10495 or nzo:SAMEA4504057_1103 or thi:THI_2919 or synp:Syn7502_02955.
- 1,2-Dibromoethane + GSH ⇌ Glutathione episulfonium ion + H+ + 2 HBr in the cytosol. 1,2-Dibromoethane:Glutathione Ethylenetransferase (EC 2.5.1.18), encoded by cste:H3L98_06925 or calo:Cal7507_4477 or nzo:SAMEA4504057_0667 or nci:NCTC10296_00376 or nei:BG910_10495 or nzo:SAMEA4504057_1103 or thi:THI_2919 or synp:Syn7502_02955.
- GSH + (1S,2R)-Naphthalene epoxide ⇌ (1R)-Glutathionyl-(2R)-hydroxy-1,2-dihydronaphthalene in the cytosol. (1R)-Glutathionyl-(2R)-Hydroxy-1,2-Dihydronaphthalene Glutathione-Lyase (Epoxide-Forming) (EC 2.5.1.18), encoded by cste:H3L98_06925 or calo:Cal7507_4477 or nzo:SAMEA4504057_0667 or nci:NCTC10296_00376 or nei:BG910_10495 or nzo:SAMEA4504057_1103 or thi:THI_2919 or synp:Syn7502_02955.
- Bromobenzene-3,4-oxide + GSH ⇌ 3,4-Dihydro-3-hydroxy-4-S-glutathionyl bromobenzene in the cytosol. 3,4-Dihydro-3-Hydroxy-4-S-Glutathionyl Bromobenzene Glutathione-Lyase (Epoxide-Forming) (EC 2.5.1.18), encoded by cste:H3L98_06925 or calo:Cal7507_4477 or nzo:SAMEA4504057_0667 or nci:NCTC10296_00376 or nei:BG910_10495 or nzo:SAMEA4504057_1103 or thi:THI_2919 or synp:Syn7502_02955.
- GSH + 1-Nitronaphthalene-5,6-oxide ⇌ 1-Nitro-5-glutathionyl-6-hydroxy-5,6-dihydronaphthalene in the cytosol. 1-Nitro-5-Glutathionyl-6-Hydroxy-5,6-Dihydronaphthalene Glutathione-Lyase (Epoxide-Forming) (EC 2.5.1.18), encoded by cste:H3L98_06925 or calo:Cal7507_4477 or nzo:SAMEA4504057_0667 or nci:NCTC10296_00376 or nei:BG910_10495 or nzo:SAMEA4504057_1103 or thi:THI_2919 or synp:Syn7502_02955.
- (1R,2S)-Naphthalene epoxide + GSH ⇌ (1R)-Hydroxy-(2R)-glutathionyl-1,2-dihydronaphthalene in the cytosol. (1R)-Hydroxy-(2R)-Glutathionyl-1,2-Dihydronaphthalene Glutathione-Lyase (Epoxide-Forming) (EC 2.5.1.18), encoded by cste:H3L98_06925 or calo:Cal7507_4477 or nzo:SAMEA4504057_0667 or nci:NCTC10296_00376 or nei:BG910_10495 or nzo:SAMEA4504057_1103 or thi:THI_2919 or synp:Syn7502_02955.
- GSH + 1-Nitronaphthalene-7,8-oxide ⇌ 1-Nitro-7-glutathionyl-8-hydroxy-7,8-dihydronaphthalene in the cytosol. 1-Nitro-7-Glutathionyl-8-Hydroxy-7,8-Dihydronaphthalene Glutathione-Lyase (Epoxide-Forming) (EC 2.5.1.18), encoded by cste:H3L98_06925 or calo:Cal7507_4477 or nzo:SAMEA4504057_0667 or nci:NCTC10296_00376 or nei:BG910_10495 or nzo:SAMEA4504057_1103 or thi:THI_2919 or synp:Syn7502_02955.